Lactobacillus iners ATCC 55195 (Tjmoutinho/Lactobacillus): Drug metabolism - cytochrome P450
Organism: Lactobacillus iners ATCC 55195
3 reactions and 1 gene.
The model file names no subsystems; reactions are grouped by the subsystem or pathway that their identifiers have in BiGG, VMH, KEGG or MetaCyc, so a group may be only a fragment of its pathway.

1. 4-hydroxy-5-phenyltetrahydro-1,3-oxazin-2-one:NAD+ oxidoreductase, EC 1.1.1.1
   NAD + 4-Hydroxy-5-phenyltetrahydro-1,3-oxazin-2-one <=> NADH + H+ + 5-Phenyl-1,3-oxazinane-2,4-dione  (cytosol)
   Genes: 888801_._3_._peg_._656

2. alcophosphamide:NAD+ oxidoreductase, EC 1.1.1.1
   NADH + H+ + Aldophosphamide <=> NAD + Alcophosphamide  (cytosol)
   Genes: 888801_._3_._peg_._656

3. 2-phenyl-1,3-propanediol monocarbamate:NAD+ oxidoreductase, EC 1.1.1.1
   NAD + 2-Phenyl-1,3-propanediol monocarbamate <=> NADH + H+ + 3-Carbamoyl-2-phenylpropionaldehyde  (cytosol)
   Genes: 888801_._3_._peg_._656